model (mjenior/Klebsiella_2021): Threonine and Lysine Metabolism
Organism: Klebsiella pneumoniae subsp. pneumoniae MGH 78578
11 reactions and 13 genes.
The model file names no subsystems; reactions are grouped by the subsystem or pathway that their identifiers have in BiGG, VMH, KEGG or MetaCyc, so a group may be only a fragment of its pathway.

- L-Aspartate + ATP C10H12N5O13P3 => 4-Phospho-L-aspartate + ADP C10H12N5O10P2 in the cytosol. Aspartate kinase (EC 2.7.2.4), encoded by lysC or thrA or metL.
- 4-Phospho-L-aspartate + H+ + Nicotinamide adenine dinucleotide phosphate - reduced => L-Aspartate 4-semialdehyde + Nicotinamide adenine dinucleotide phosphate + Phosphate in the cytosol. Aspartate-semialdehyde dehydrogenase (EC 1.2.1.11), encoded by asd.
- L-Aspartate 4-semialdehyde + Pyruvate => 2,3-Dihydrodipicolinate + 2 H2O + H+ in the cytosol. Dihydrodipicolinate synthase, encoded by dapA.
- 2,3-Dihydrodipicolinate + H+ + Nicotinamide adenine dinucleotide phosphate - reduced => Nicotinamide adenine dinucleotide phosphate + 2,3,4,5-Tetrahydrodipicolinate in the cytosol. Dihydrodipicolinate reductase (NADPH) (EC 1.3.1.26), encoded by dapB.
- H2O + Succinyl-CoA + 2,3,4,5-Tetrahydrodipicolinate => Coenzyme A + N-Succinyl-2-L-amino-6-oxoheptanedioate in the cytosol. Tetrahydrodipicolinate succinylase (EC 2.3.1.117), encoded by dapD.
- L-Glutamate + N-Succinyl-2-L-amino-6-oxoheptanedioate => 2-Oxoglutarate + N-Succinyl-LL-2,6-diaminoheptanedioate in the cytosol. Succinyldiaminopimelate transaminase (EC 2.6.1.17), encoded by argD or KPN_01493 or argD.
- H2O + N-Succinyl-LL-2,6-diaminoheptanedioate => LL-2,6-Diaminoheptanedioate + Succinate in the cytosol. Succinyl-diaminopimelate desuccinylase (EC 3.5.1.18), encoded by dapE.
- LL-2,6-Diaminoheptanedioate => Meso-2,6-Diaminoheptanedioate in the cytosol. Diaminopimelate epimerase (EC 5.1.1.7), encoded by dapF.
- L-Aspartate 4-semialdehyde + H+ + Nicotinamide adenine dinucleotide phosphate - reduced => L-Homoserine + Nicotinamide adenine dinucleotide phosphate in the cytosol. Homoserine dehydrogenase (NADPH) (EC 1.1.1.3), encoded by metL or thrA.
- ATP C10H12N5O13P3 + L-Homoserine => ADP C10H12N5O10P2 + H+ + O-Phospho-L-homoserine in the cytosol. Homoserine kinase (EC 2.7.1.39), encoded by thrB.
- H2O + O-Phospho-L-homoserine => Phosphate + L-Threonine in the cytosol. Threonine synthase (EC 4.2.3.1), encoded by thrC.